iEKO11_1354 (pascalaldo/bigg_models_data): Transport, Outer Membrane Porin (part 1 of 2)
Organism: an organism or community that the file does not name
271 reactions and 7 genes.

1. (R)-Propane-1,2-diol transport via diffusion (extracellular to periplasm)
   (R)-Propane-1,2-diol [extracellular space] <-> (R)-Propane-1,2-diol [periplasm]
   Genes: EKO11_3566 or EKO11_2901 or EKO11_2437 or EKO11_1540

2. (S)-Propane-1,2-diol transport via diffusion (extracellular to periplasm)
   (S)-Propane-1,2-diol [extracellular space] <-> (S)-Propane-1,2-diol [periplasm]
   Genes: EKO11_3566 or EKO11_2901 or EKO11_2437 or EKO11_1540

3. 23cAMP transport via diffusion (extracellular to periplasm)
   2',3'-Cyclic AMP [extracellular space] <-> 2',3'-Cyclic AMP [periplasm]
   Genes: EKO11_3566 or EKO11_2901 or EKO11_2437 or EKO11_1540

4. 23cCMP transport via diffusion (extracellular to periplasm)
   2',3'-Cyclic CMP [extracellular space] <-> 2',3'-Cyclic CMP [periplasm]
   Genes: EKO11_3566 or EKO11_2901 or EKO11_2437 or EKO11_1540

5. 23cGMP transport via diffusion (extracellular to periplasm)
   2',3'-Cyclic GMP [extracellular space] <-> 2',3'-Cyclic GMP [periplasm]
   Genes: EKO11_3566 or EKO11_2901 or EKO11_2437 or EKO11_1540

6. 23cUMP transport via diffusion (extracellular to periplasm)
   2',3'-Cyclic UMP [extracellular space] <-> 2',3'-Cyclic UMP [periplasm]
   Genes: EKO11_3566 or EKO11_2901 or EKO11_2437 or EKO11_1540

7. 2,3-diaminopropionate transport via diffusion
   2,3-diaminopropionate [extracellular space] <-> 2,3-diaminopropionate [periplasm]
   Genes: EKO11_3566 or EKO11_2901 or EKO11_2437 or EKO11_1540

8. meso-2,6-Diaminoheptanedioate transport via diffusion (extracellular to periplasm)
   meso-2,6-Diaminoheptanedioate [extracellular space] <-> meso-2,6-Diaminoheptanedioate [periplasm]
   Genes: EKO11_3566 or EKO11_2901 or EKO11_2437 or EKO11_1540

9. dihydroxyphenylacetaldehyde transport via diffusion (extracellular to periplasm)
   3,4-Dihydroxyphenylacetaldehyde [extracellular space] <-> 3,4-Dihydroxyphenylacetaldehyde [periplasm]
   Genes: EKO11_3566 or EKO11_2901 or EKO11_2437 or EKO11_1540

10. 3AMP transport via diffusion (extracellular to periplasm)
   3'-AMP [extracellular space] <-> 3'-AMP [periplasm]
   Genes: EKO11_3566 or EKO11_2901 or EKO11_2437 or EKO11_1540

11. 3CMP transport via diffusion (extracellular to periplasm)
   3'-cmp [extracellular space] <-> 3'-cmp [periplasm]
   Genes: EKO11_3566 or EKO11_2901 or EKO11_2437 or EKO11_1540

12. 3GMP transport via diffusion (extracellular to periplasm)
   3'-GMP [extracellular space] <-> 3'-GMP [periplasm]
   Genes: EKO11_2901 or EKO11_2437 or EKO11_1540 or EKO11_3566

13. 3-hydroxypropionate transport via diffusion (extracellular to periplasm)
   3-Hydroxypropanoate [extracellular space] <-> 3-Hydroxypropanoate [periplasm]
   Genes: EKO11_2437 or EKO11_2901 or EKO11_1540 or EKO11_3566

14. LalaDgluMdap (tripeptide) transport via diffusion (extracellular to periplasm)
   L-alanine-D-glutamate-meso-2,6-diaminoheptanedioate [extracellular space] <-> L-alanine-D-glutamate-meso-2,6-diaminoheptanedioate [periplasm]
   Genes: EKO11_3566 or EKO11_2901 or EKO11_2437 or EKO11_1540

15. 3UMP transport via diffusion (extracellular to periplasm)
   3'-UMP [extracellular space] <-> 3'-UMP [periplasm]
   Genes: EKO11_3566 or EKO11_2901 or EKO11_2437 or EKO11_1540

16. 4-hydroxyphenylacetaldehyde transport via diffusion (extracellular to periplasm)
   4-Hydroxyphenylacetaldehyde [extracellular space] <-> 4-Hydroxyphenylacetaldehyde [periplasm]
   Genes: EKO11_3566 or EKO11_2901 or EKO11_2437 or EKO11_1540

17. LalaDgluMdapDala (pentapeptide) transport via diffusion (extracellular to periplasm)
   L-alanine-D-glutamate-meso-2,6-diaminoheptanedioate-D-alanine [extracellular space] <-> L-alanine-D-glutamate-meso-2,6-diaminoheptanedioate-D-alanine [periplasm]
   Genes: EKO11_3566 or EKO11_2901 or EKO11_2437 or EKO11_1540

18. 5-Dehydro-D-gluconate transport via diffusion (extracellular to periplasm)
   5-Dehydro-D-gluconate [extracellular space] <-> 5-Dehydro-D-gluconate [periplasm]
   Genes: EKO11_3566 or EKO11_2901 or EKO11_1540 or EKO11_2437

19. 5-Methylthio-D-ribose transport via proton diffusion (extracellular to periplasm)
   5-Methylthio-D-ribose [extracellular space] <-> 5-Methylthio-D-ribose [periplasm]
   Genes: EKO11_2437 or EKO11_2901 or EKO11_1540 or EKO11_3566

20. 4-aminobutyrate transport via diffusion (extracellular to periplasm)
   4-Aminobutanoate [extracellular space] <-> 4-Aminobutanoate [periplasm]
   Genes: EKO11_3566 or EKO11_2901 or EKO11_2437 or EKO11_1540

21. acetoacetate transport via diffusion (extracellular to periplasm)
   Acetoacetate [extracellular space] <-> Acetoacetate [periplasm]
   Genes: EKO11_3566 or EKO11_2901 or EKO11_2437 or EKO11_1540

22. acetaldehyde transport via diffusion (extracellular to periplasm)
   Acetaldehyde [extracellular space] <-> Acetaldehyde [periplasm]
   Genes: EKO11_3566 or EKO11_2901 or EKO11_2437 or EKO11_1540

23. N-acetyl-D-galactosamine 1-phosphate transport via diffusion (extracellular to periplasm)
   N-Acetyl-D-galactosamine 1-phosphate [extracellular space] <-> N-Acetyl-D-galactosamine 1-phosphate [periplasm]
   Genes: EKO11_3566 or EKO11_2901 or EKO11_2437 or EKO11_1540

24. N-acetyl-D-galactosamine transport via diffusion (extracellular to periplasm)
   N-Acetyl-D-galactosamine [extracellular space] <-> N-Acetyl-D-galactosamine [periplasm]
   Genes: EKO11_3566 or EKO11_2901 or EKO11_2437 or EKO11_1540

25. N-acetyl-D-glucosamine 1-phosphate transport via diffusion (extracellular to periplasm)
   N-Acetyl-D-glucosamine 1-phosphate [extracellular space] <-> N-Acetyl-D-glucosamine 1-phosphate [periplasm]
   Genes: EKO11_3566 or EKO11_2901 or EKO11_2437 or EKO11_1540

26. N-Acetyl-D-glucosamine transport via diffusion (extracellular to periplasm)
   N-Acetyl-D-glucosamine [extracellular space] <-> N-Acetyl-D-glucosamine [periplasm]
   Genes: EKO11_3566 or EKO11_2901 or EKO11_2437 or EKO11_1540

27. N-acetyl-D-mannosamine transport via diffusion (extracellular to periplasm)
   N-Acetyl-D-mannosamine [extracellular space] <-> N-Acetyl-D-mannosamine [periplasm]
   Genes: EKO11_3566 or EKO11_2901 or EKO11_2437 or EKO11_1540

28. N-acetylmuramate transport via diffusion (extracellular to periplasm)
   N-Acetylmuramate [extracellular space] -> N-Acetylmuramate [periplasm]
   Genes: EKO11_3566 or EKO11_2901 or EKO11_2437 or EKO11_1540

29. O-Acetyl-L-serine transport via diffusion (extracellular to periplasm)
   O-Acetyl-L-serine [extracellular space] <-> O-Acetyl-L-serine [periplasm]
   Genes: EKO11_2437 or EKO11_1540 or EKO11_3566 or EKO11_2901

30. Acetate transport via diffusion (extracellular to periplasm)
   Acetate [extracellular space] <-> Acetate [periplasm]
   Genes: EKO11_3566 or EKO11_2901 or EKO11_2437 or EKO11_1540

31. adenine transport via diffusion (extracellular to periplasm)
   Adenine [extracellular space] <-> Adenine [periplasm]
   Genes: EKO11_3566 or EKO11_2901 or EKO11_2437 or EKO11_1540

32. agmatine transport via diffusion (extracellular to periplasm)
   Agmatine [extracellular space] <-> Agmatine [periplasm]
   Genes: EKO11_3566 or EKO11_2901 or EKO11_2437 or EKO11_1540

33. alpha-ketoglutarate transport via diffusion (extracellular to periplasm)
   2-Oxoglutarate [extracellular space] <-> 2-Oxoglutarate [periplasm]
   Genes: EKO11_3566 or EKO11_2901 or EKO11_2437 or EKO11_1540

34. D-alanyl-D-alanine (DalaDala) transport via diffusion (extracellular to periplasm)
   D-Alanyl-D-alanine [extracellular space] <-> D-Alanyl-D-alanine [periplasm]
   Genes: EKO11_3566 or EKO11_2901 or EKO11_2437 or EKO11_1540

35. L-alanine transport via diffusion (extracellular to periplasm)
   L-Alanine [extracellular space] <-> L-Alanine [periplasm]
   Genes: EKO11_3566 or EKO11_2901 or EKO11_2437 or EKO11_1540

36. allantoin transport via diffusion (extracellular to periplasm)
   Allantoin [extracellular space] <-> Allantoin [periplasm]
   Genes: EKO11_3566 or EKO11_2901 or EKO11_2437 or EKO11_1540

37. Allose transport via diffusion (extracellular to periplasm)
   D-Allose [extracellular space] <-> D-Allose [periplasm]
   Genes: EKO11_3566 or EKO11_2901 or EKO11_2437 or EKO11_1540

38. AMP transport via diffusion (extracellular to periplasm)
   AMP [extracellular space] <-> AMP [periplasm]
   Genes: EKO11_1540 or EKO11_2901 or EKO11_2437 or EKO11_3566

39. GlcNAc-anhMurNAc transport via diffusion (extracellular to periplasm)
   N-Acetyl-D-glucosamine(anhydrous)N-Acetylmuramic acid [extracellular space] <-> N-Acetyl-D-glucosamine(anhydrous)N-Acetylmuramic acid [periplasm]
   Genes: EKO11_3566 or EKO11_2901 or EKO11_2437 or EKO11_1540

40. arbutin transport via diffusion (extracellular to periplasm)
   Arbutin [extracellular space] -> Arbutin [periplasm]
   Genes: EKO11_1540 or EKO11_2437 or EKO11_3566 or EKO11_2901

41. L-arabinose transport via diffusion (extracellular to periplasm)
   L-Arabinose [extracellular space] <-> L-Arabinose [periplasm]
   Genes: EKO11_3566 or EKO11_2901 or EKO11_2437 or EKO11_1540

42. L-arginine transport via diffusion (extracellular to periplasm)
   L-Arginine [extracellular space] <-> L-Arginine [periplasm]
   Genes: EKO11_3566 or EKO11_2901 or EKO11_2437 or EKO11_1540

43. L-ascorbate transport via diffusion (extracellular to periplasm)
   L-Ascorbate [extracellular space] <-> L-Ascorbate [periplasm]
   Genes: EKO11_3566 or EKO11_2901 or EKO11_2437 or EKO11_1540

44. L-asparagine transport via diffusion (extracellular to periplasm)
   L-Asparagine [extracellular space] <-> L-Asparagine [periplasm]
   Genes: EKO11_3566 or EKO11_2901 or EKO11_2437 or EKO11_1540

45. arsenite transport via diffusion (extracellular to periplasm)
   arsenite [extracellular space] <-> arsenite [periplasm]
   Genes: EKO11_3566 or EKO11_2901 or EKO11_2437 or EKO11_1540

46. L-aspartate transport via diffusion (extracellular to periplasm)
   L-Aspartate [extracellular space] <-> L-Aspartate [periplasm]
   Genes: EKO11_3566 or EKO11_2901 or EKO11_2437 or EKO11_1540

47. beta-alanine transport via diffusion (extracellular to periplasm)
   beta-Alanine [extracellular space] <-> beta-Alanine [periplasm]
   Genes: EKO11_3566 or EKO11_2901 or EKO11_2437 or EKO11_1540

48. Biotin transport via diffusion (extracellular to periplasm)
   Biotin [extracellular space] <-> Biotin [periplasm]
   Genes: EKO11_1540 or EKO11_2437 or EKO11_3566 or EKO11_2901

49. butanesulfonate transport via diffusion (extracellular to periplasm)
   butanesulfonate [extracellular space] <-> butanesulfonate [periplasm]
   Genes: EKO11_3566 or EKO11_2901 or EKO11_2437 or EKO11_1540

50. Butyrate transport via diffusion (extracellular to periplasm)
   Butyrate (n-C4:0) [extracellular space] <-> Butyrate (n-C4:0) [periplasm]
   Genes: EKO11_3566 or EKO11_2901 or EKO11_2437 or EKO11_1540

51. calcium (Ca+2) transport via diffusion (extracellular to periplasm), EC 3.6.3.8
   Calcium [extracellular space] <-> Calcium [periplasm]
   Genes: EKO11_3566 or EKO11_2901 or EKO11_2437 or EKO11_1540

52. cadmium (Cd+2) transport via diffusion (extracellular to periplasm)
   Cadmium [extracellular space] <-> Cadmium [periplasm]
   Genes: EKO11_3566 or EKO11_2901 or EKO11_2437 or EKO11_1540

53. L-Cysteinylglycine transport via diffusion (extracellular to periplasm)
   Cys-Gly [extracellular space] <-> Cys-Gly [periplasm]
   Genes: EKO11_3566 or EKO11_2901 or EKO11_2437 or EKO11_1540

54. choline transport via diffusion (extracellular to periplasm)
   Choline [extracellular space] <-> Choline [periplasm]
   Genes: EKO11_3566 or EKO11_2901 or EKO11_2437 or EKO11_1540

55. chitobiose transport via diffusion (extracellular to periplasm)
   N,N'-diacetylchitobiose [extracellular space] <-> N,N'-diacetylchitobiose [periplasm]
   Genes: EKO11_1540 or EKO11_2901 or EKO11_2437 or EKO11_3566

56. citrate transport via diffusion (extracellular to periplasm)
   Citrate [extracellular space] <-> Citrate [periplasm]
   Genes: EKO11_3566 or EKO11_2901 or EKO11_2437 or EKO11_1540

57. chloride (Cl-1) transport via diffusion (extracellular to periplasm)
   Chloride [extracellular space] <-> Chloride [periplasm]
   Genes: EKO11_3566 or EKO11_2901 or EKO11_2437 or EKO11_1540

58. CMP transport via diffusion (extracellular to periplasm)
   CMP [extracellular space] <-> CMP [periplasm]
   Genes: EKO11_3566 or EKO11_2901 or EKO11_2437 or EKO11_1540

59. Chloramphenicol transport via diffusion (extracellular to periplasm)
   Chloramphenicol [extracellular space] <-> Chloramphenicol [periplasm]
   Genes: EKO11_2437 or EKO11_1540 or EKO11_2901 or EKO11_3566

60. CO2 transport via diffusion (extracellular to periplasm)
   CO2 [extracellular space] <-> CO2 [periplasm]
   Genes: EKO11_3566 or EKO11_2901 or EKO11_2437 or EKO11_1540

61. cobalt (Co+2) transport via diffusion (extracellular to periplasm)
   Co2+ [extracellular space] <-> Co2+ [periplasm]
   Genes: EKO11_3566 or EKO11_2901 or EKO11_2437 or EKO11_1540

62. D-carnitine transport via diffusion (extracellular to periplasm)
   D-Carnitine [extracellular space] <-> D-Carnitine [periplasm]
   Genes: EKO11_2437 or EKO11_1540 or EKO11_2901 or EKO11_3566

63. L-carnitine transport via diffusion (extracellular to periplasm)
   L-Carnitine [extracellular space] <-> L-Carnitine [periplasm]
   Genes: EKO11_3566 or EKO11_2901 or EKO11_2437 or EKO11_1540

64. cytosine transport via diffusion (extracellular to periplasm)
   Cytosine [extracellular space] <-> Cytosine [periplasm]
   Genes: EKO11_3566 or EKO11_2901 or EKO11_2437 or EKO11_1540

65. copper (Cu+2) transport via diffusion (extracellular to periplasm)
   Cu2+ [extracellular space] <-> Cu2+ [periplasm]
   Genes: EKO11_1540 or EKO11_3566 or EKO11_2901 or EKO11_2437

66. copper (Cu+1) transport via diffusion (extracellular to periplasm)
   Cu+ [extracellular space] <-> Cu+ [periplasm]
   Genes: EKO11_3566 or EKO11_2901 or EKO11_2437 or EKO11_1540

67. Cyanide transport via diffusion (extracellular to periplasm)
   Hydrogen cyanide [extracellular space] <-> Hydrogen cyanide [periplasm]
   Genes: EKO11_3566 or EKO11_2901 or EKO11_2437 or EKO11_1540

68. Cyanate transport via diffusion (extracellular to periplasm)
   Cyanate [extracellular space] <-> Cyanate [periplasm]
   Genes: EKO11_3566 or EKO11_2901 or EKO11_2437 or EKO11_1540

69. D-cysteine transport via diffusion (extracellular to periplasm)
   D-Cysteine [extracellular space] <-> D-Cysteine [periplasm]
   Genes: EKO11_3566 or EKO11_2901 or EKO11_2437 or EKO11_1540

70. L-cysteine transport via diffusion (extracellular to periplasm)
   L-Cysteine [extracellular space] <-> L-Cysteine [periplasm]
   Genes: EKO11_3566 or EKO11_2901 or EKO11_2437 or EKO11_1540

71. cytidine transport via diffusion (extracellular to periplasm)
   Cytidine [extracellular space] <-> Cytidine [periplasm]
   Genes: EKO11_3566 or EKO11_2901 or EKO11_2437 or EKO11_1540

72. D-lactate transport via diffusion (extracellular to periplasm)
   D-Lactate [extracellular space] <-> D-Lactate [periplasm]
   Genes: EKO11_3566 or EKO11_2901 or EKO11_2437 or EKO11_1540

73. D-Alanine transport via diffusion (extracellular to periplasm)
   D-Alanine [extracellular space] <-> D-Alanine [periplasm]
   Genes: EKO11_3566 or EKO11_2901 or EKO11_2437 or EKO11_1540

74. dAMP transport via diffusion (extracellular to periplasm)
   dAMP [extracellular space] <-> dAMP [periplasm]
   Genes: EKO11_3566 or EKO11_2901 or EKO11_2437 or EKO11_1540

75. 1,5-Diaminopentane transport via diffusion (extracellular to periplasm)
   1,5-Diaminopentane [extracellular space] <-> 1,5-Diaminopentane [periplasm]
   Genes: EKO11_3566 or EKO11_2901 or EKO11_2437 or EKO11_1540

76. Decanoate transport via diffusion (extracellular to periplasm)
   Decanoate (n-C10:0) [extracellular space] <-> Decanoate (n-C10:0) [periplasm]
   Genes: EKO11_3566 or EKO11_2901 or EKO11_2437 or EKO11_1540

77. dCMP transport via diffusion (extracellular to periplasm)
   dCMP [extracellular space] <-> dCMP [periplasm]
   Genes: EKO11_3566 or EKO11_2901 or EKO11_2437 or EKO11_1540

78. 2-dehydro-3-deoxy-D-gluconate transport via diffusion (extracellular to periplasm)
   2-Dehydro-3-deoxy-D-gluconate [extracellular space] <-> 2-Dehydro-3-deoxy-D-gluconate [periplasm]
   Genes: EKO11_2901 or EKO11_2437 or EKO11_1540 or EKO11_3566

79. dGMP transport via diffusion (extracellular to periplasm)
   dGMP [extracellular space] <-> dGMP [periplasm]
   Genes: EKO11_3566 or EKO11_2901 or EKO11_2437 or EKO11_1540

80. deoxyguanosine transport via diffusion (extracellular to periplasm)
   Deoxyguanosine [extracellular space] <-> Deoxyguanosine [periplasm]
   Genes: EKO11_3566 or EKO11_2901 or EKO11_2437 or EKO11_1540

81. Dihydroxyacetone transport via diffusion (extracellular to periplasm)
   Dihydroxyacetone [extracellular space] <-> Dihydroxyacetone [periplasm]
   Genes: EKO11_3566 or EKO11_2901 or EKO11_2437 or EKO11_1540

82. dIMP transport via diffusion (extracellular to periplasm)
   dIMP [extracellular space] <-> dIMP [periplasm]
   Genes: EKO11_3566 or EKO11_2901 or EKO11_2437 or EKO11_1540

83. deoxyinosine transport via diffusion (extracellular to periplasm)
   Deoxyinosine [extracellular space] <-> Deoxyinosine [periplasm]
   Genes: EKO11_3566 or EKO11_2901 or EKO11_2437 or EKO11_1540

84. Dimethyl sulfoxide transport via diffusion (extracellular to periplasm)
   Dimethyl sulfoxide [extracellular space] <-> Dimethyl sulfoxide [periplasm]
   Genes: EKO11_3566 or EKO11_2901 or EKO11_2437 or EKO11_1540

85. Dimethyl sulfide transport via diffusion (extracellular to periplasm)
   Dimethyl sulfide [extracellular space] <-> Dimethyl sulfide [periplasm]
   Genes: EKO11_3566 or EKO11_2901 or EKO11_2437 or EKO11_1540

86. dopamine transport via diffusion (extracellular to periplasm)
   Dopamine [extracellular space] <-> Dopamine [periplasm]
   Genes: EKO11_3566 or EKO11_2901 or EKO11_2437 or EKO11_1540

87. Doxorubicin transport via diffusion (extracellular to periplasm)
   doxorubicin [extracellular space] <-> doxorubicin [periplasm]
   Genes: EKO11_2437 or EKO11_1540 or EKO11_2901 or EKO11_3566

88. D-serine transport via diffusion (extracellular to periplasm)
   D-Serine [extracellular space] <-> D-Serine [periplasm]
   Genes: EKO11_3566 or EKO11_2901 or EKO11_2437 or EKO11_1540

89. dTMP transport via diffusion (extracellular to periplasm)
   dTMP [extracellular space] <-> dTMP [periplasm]
   Genes: EKO11_3566 or EKO11_2901 or EKO11_2437 or EKO11_1540

90. dUMP transport via diffusion (extracellular to periplasm)
   dUMP [extracellular space] <-> dUMP [periplasm]
   Genes: EKO11_3566 or EKO11_2901 or EKO11_2437 or EKO11_1540

91. ethanolamine transport via diffusion (extracellular)
   Ethanolamine [extracellular space] <-> Ethanolamine [periplasm]
   Genes: EKO11_3566 or EKO11_2901 or EKO11_2437 or EKO11_1540

92. ethanesulfonate transport via diffusion (extracellular to periplasm)
   ethanesulfonate [extracellular space] <-> ethanesulfonate [periplasm]
   Genes: EKO11_3566 or EKO11_2901 or EKO11_2437 or EKO11_1540

93. ethanol transport via diffusion (extracellular to periplasm)
   Ethanol [extracellular space] <-> Ethanol [periplasm]
   Genes: EKO11_3566 or EKO11_2901 or EKO11_2437 or EKO11_1540

94. fructose 6-phosphate transport via diffusion (extracellular to periplasm)
   D-Fructose 6-phosphate [extracellular space] <-> D-Fructose 6-phosphate [periplasm]
   Genes: EKO11_3566 or EKO11_2901 or EKO11_2437 or EKO11_1540

95. formaldehyde transport via diffusion (extracellular to periplasm)
   Formaldehyde [extracellular space] <-> Formaldehyde [periplasm]
   Genes: EKO11_3566 or EKO11_2901 or EKO11_2437 or EKO11_1540

96. iron (II) transport via diffusion (extracellular to periplasm)
   Fe2+ [extracellular space] <-> Fe2+ [periplasm]
   Genes: EKO11_3566 or EKO11_2901 or EKO11_2437 or EKO11_1540

97. iron (III) transport via diffusion (extracellular to periplasm)
   Fe3+ [extracellular space] <-> Fe3+ [periplasm]
   Genes: EKO11_3566 or EKO11_2901 or EKO11_2437 or EKO11_1540

98. formate transport via diffusion (extracellular to periplasm)
   Formate [extracellular space] <-> Formate [periplasm]
   Genes: EKO11_3566 or EKO11_2901 or EKO11_2437 or EKO11_1540

99. fructoselysine transporter via diffusion (extracellular)
   fructoselysine [extracellular space] <-> fructoselysine [periplasm]
   Genes: EKO11_3566 or EKO11_2901 or EKO11_2437 or EKO11_1540

100. D-fructuronate transport via diffusion (extracellular)
   D-Fructuronate [extracellular space] <-> D-Fructuronate [periplasm]
   Genes: EKO11_3566 or EKO11_2901 or EKO11_2437 or EKO11_1540

101. D-fructose transport via diffusion (extracellular to periplasm)
   D-Fructose [extracellular space] <-> D-Fructose [periplasm]
   Genes: EKO11_3566 or EKO11_2901 or EKO11_2437 or EKO11_1540

102. L-fucose transport via diffusion (extracellular to periplasm)
   L-Fucose [extracellular space] <-> L-Fucose [periplasm]
   Genes: EKO11_3566 or EKO11_2901 or EKO11_2437 or EKO11_1540

103. Fumarate transport via diffusion (extracellular to periplasm)
   Fumarate [extracellular space] <-> Fumarate [periplasm]
   Genes: EKO11_3566 or EKO11_2901 or EKO11_2437 or EKO11_1540

104. Fusidic acid transport via diffusion (extracellular to periplasm)
   fusidic acid [extracellular space] <-> fusidic acid [periplasm]
   Genes: EKO11_2437 or EKO11_1540 or EKO11_2901 or EKO11_3566

105. D-glucose 1-phosphate transport via diffusion
   D-Glucose 1-phosphate [extracellular space] <-> D-Glucose 1-phosphate [periplasm]
   Genes: EKO11_3566 or EKO11_2901 or EKO11_2437 or EKO11_1540

106. glycero-3-phosphocholine transport via diffusion (extracellular to periplasm)
   sn-Glycero-3-phosphocholine [extracellular space] <-> sn-Glycero-3-phosphocholine [periplasm]
   Genes: EKO11_3566 or EKO11_2901 or EKO11_2437 or EKO11_1540

107. glycero-3-phosphoethanolamine transport via diffusion (extracellular to periplasm)
   sn-Glycero-3-phosphoethanolamine [extracellular space] <-> sn-Glycero-3-phosphoethanolamine [periplasm]
   Genes: EKO11_2901 or EKO11_2437 or EKO11_1540 or EKO11_3566

108. glycerophoglycerol transport via diffusion (extracellular to periplasm)
   Glycerophosphoglycerol [extracellular space] <-> Glycerophosphoglycerol [periplasm]
   Genes: EKO11_3566 or EKO11_2901 or EKO11_2437 or EKO11_1540

109. glycero-3-phospho-1-inositol transport via diffusion (extracellular to periplasm)
   sn-Glycero-3-phospho-1-inositol [extracellular space] <-> sn-Glycero-3-phospho-1-inositol [periplasm]
   Genes: EKO11_3566 or EKO11_2901 or EKO11_2437 or EKO11_1540

110. glycerophosphserine transport via diffusion (extracellular to periplasm)
   Glycerophosphoserine [extracellular space] <-> Glycerophosphoserine [periplasm]
   Genes: EKO11_3566 or EKO11_2901 or EKO11_2437 or EKO11_1540

111. glucose 6-phosphate transport via diffusion (extracellular to periplasm)
   D-Glucose 6-phosphate [extracellular space] <-> D-Glucose 6-phosphate [periplasm]
   Genes: EKO11_3566 or EKO11_2901 or EKO11_2437 or EKO11_1540

112. D-galactose 1-phosphate transport via diffusion (extracellular to periplasm)
   alpha-D-Galactose 1-phosphate [extracellular space] <-> alpha-D-Galactose 1-phosphate [periplasm]
   Genes: EKO11_3566 or EKO11_2901 or EKO11_2437 or EKO11_1540

113. beta D-galactose transport via diffusion (extracellular to periplasm)
   beta D-Galactose [extracellular space] <-> beta D-Galactose [periplasm]
   Genes: EKO11_3566 or EKO11_2901 or EKO11_2437 or EKO11_1540

114. L-galactonate transport via diffusion (extracellular to periplasm)
   L-Galactonate [extracellular space] <-> L-Galactonate [periplasm]
   Genes: EKO11_1540 or EKO11_2437 or EKO11_2901 or EKO11_3566

115. D-galactonate transport via diffusion (extracellular to periplasm)
   D-Galactonate [extracellular space] <-> D-Galactonate [periplasm]
   Genes: EKO11_3566 or EKO11_2901 or EKO11_2437 or EKO11_1540

116. D-galactarte transport via diffusion (extracellular to periplasm)
   D-Galactarate [extracellular space] <-> D-Galactarate [periplasm]
   Genes: EKO11_3566 or EKO11_2901 or EKO11_2437 or EKO11_1540

117. Galactitol transport via diffusion (extracellular to periplasm)
   Galactitol [extracellular space] <-> Galactitol [periplasm]
   Genes: EKO11_3566 or EKO11_2901 or EKO11_2437 or EKO11_1540

118. D-galacturonate transport via diffusion (extracellular to periplasm)
   D-Galacturonate [extracellular space] <-> D-Galacturonate [periplasm]
   Genes: EKO11_3566 or EKO11_2901 or EKO11_2437 or EKO11_1540

119. D-galactose transport via diffusion (extracellular to periplasm)
   D-Galactose [extracellular space] <-> D-Galactose [periplasm]
   Genes: EKO11_3566 or EKO11_2901 or EKO11_2437 or EKO11_1540

120. D-glucosamine 6-phosphate transport via diffusion (extracellular to periplasm)
   D-Glucosamine 6-phosphate [extracellular space] <-> D-Glucosamine 6-phosphate [periplasm]
   Genes: EKO11_3566 or EKO11_2901 or EKO11_2437 or EKO11_1540

121. D-glucosamine transport via diffusion (extracellular to periplasm)
   D-Glucosamine [extracellular space] <-> D-Glucosamine [periplasm]
   Genes: EKO11_3566 or EKO11_2901 or EKO11_2437 or EKO11_1540

122. gamma-butyrobetaine transport via diffusion (extracellular to periplasm)
   gamma-butyrobetaine [extracellular space] <-> gamma-butyrobetaine [periplasm]
   Genes: EKO11_3566 or EKO11_2901 or EKO11_2437 or EKO11_1540

123. GDP transport via diffusion (extracellular to periplasm)
   GDP [extracellular space] <-> GDP [periplasm]
   Genes: EKO11_2437 or EKO11_1540 or EKO11_2901 or EKO11_3566

124. D-gluconate transport via diffusion (extracellular to periplasm)
   D-Gluconate [extracellular space] <-> D-Gluconate [periplasm]
   Genes: EKO11_3566 or EKO11_2901 or EKO11_2437 or EKO11_1540

125. D-glucarate transport via diffusion (extracellular to periplasm)
   D-Glucarate [extracellular space] <-> D-Glucarate [periplasm]
   Genes: EKO11_3566 or EKO11_2901 or EKO11_2437 or EKO11_1540

126. D-glucuronate 1-phosphate transport via diffusion (extracellular to periplasm)
   D-Glucuronate 1-phosphate [extracellular space] <-> D-Glucuronate 1-phosphate [periplasm]
   Genes: EKO11_3566 or EKO11_2901 or EKO11_2437 or EKO11_1540

127. D-glucuronat transport via diffusion (extracellular to periplasm)
   D-Glucuronate [extracellular space] <-> D-Glucuronate [periplasm]
   Genes: EKO11_3566 or EKO11_2901 or EKO11_2437 or EKO11_1540

128. glucose transport via diffusion (extracellular to periplasm)
   D-Glucose [extracellular space] <-> D-Glucose [periplasm]
   Genes: EKO11_3566 or EKO11_2901 or EKO11_2437 or EKO11_1540

129. L-glutamine transport via diffusion (extracellular to periplasm)
   L-Glutamine [extracellular space] <-> L-Glutamine [periplasm]
   Genes: EKO11_3566 or EKO11_2901 or EKO11_2437 or EKO11_1540

130. L-glutamate transport via diffusion (extracellular to periplasm)
   L-Glutamate [extracellular space] <-> L-Glutamate [periplasm]
   Genes: EKO11_3566 or EKO11_2901 or EKO11_2437 or EKO11_1540

131. Glyceraldehyde transport via diffusion (extracellular to periplasm)
   D-Glyceraldehyde [extracellular space] <-> D-Glyceraldehyde [periplasm]
   Genes: EKO11_3566 or EKO11_2901 or EKO11_2437 or EKO11_1540

132. Glycine betaine transport via diffusion (extracellular to periplasm)
   Glycine betaine [extracellular space] <-> Glycine betaine [periplasm]
   Genes: EKO11_3566 or EKO11_2901 or EKO11_2437 or EKO11_1540

133. Glycerol-2-phosphate transport via diffusion (extracellular to periplasm)
   Glycerol 2-phosphate [extracellular space] <-> Glycerol 2-phosphate [periplasm]
   Genes: EKO11_1540 or EKO11_3566 or EKO11_2901 or EKO11_2437

134. Glycerol-3-phosphate transport via diffusion (extracellular to periplasm)
   Glycerol 3-phosphate [extracellular space] <-> Glycerol 3-phosphate [periplasm]
   Genes: EKO11_3566 or EKO11_2901 or EKO11_2437 or EKO11_1540